Pathway: Fatty acid metabolism - Cupriavidus taiwanensis
KEGG pathway cti01212
Organism: Cupriavidus taiwanensis (Prokaryotes > Bacteria > Betaproteobacteria > Cupriavidus)
Derived from the reference map by orthology, which does not show that the pathway is active here.
Class: Pathway map

[Fatty acid biosynthesis, elongation (module M00083, complete in this genome)]
Step 1: Acetyl-[acyl-carrier protein] + Malonyl-[acyl-carrier protein] => Acetoacetyl-[acp]. Acetyl-[acyl-carrier protein] + Malonyl-[acyl-carrier protein] <=> Acetoacetyl-[acp] + CO2 + Acyl-carrier protein (R04355, EC 2.3.1.179, 2.3.1.41). Catalysed by 3-oxoacyl-[acyl-carrier-protein] synthase I: RALTA_B1477; 3-oxoacyl-[acyl-carrier-protein] synthase II: fabF (RALTA_A2067).
Step 2: Acetoacetyl-[acp] => (3R)-3-Hydroxybutanoyl-[acyl-carrier protein]. (3R)-3-Hydroxybutanoyl-[acyl-carrier protein] + NADP+ <=> Acetoacetyl-[acp] + NADPH + H+ (R04533, EC 1.1.1.100). Catalysed by 3-oxoacyl-[acyl-carrier protein] reductase: RALTA_A0729, RALTA_A0876, fabG1 (RALTA_A2070), RALTA_A2639, RALTA_B0209, RALTA_B0508, fabG2 (RALTA_B2239).
Step 3: (3R)-3-Hydroxybutanoyl-[acyl-carrier protein] => But-2-enoyl-[acyl-carrier protein]. (3R)-3-Hydroxybutanoyl-[acyl-carrier protein] <=> But-2-enoyl-[acyl-carrier protein] + H2O (R04428, EC 4.2.1.59). Catalysed by 3-hydroxyacyl-[acyl-carrier-protein] dehydratase: fabZ (RALTA_A1680).
Step 4: But-2-enoyl-[acyl-carrier protein] => Butyryl-[acp]. Butyryl-[acp] + NAD+ <=> But-2-enoyl-[acyl-carrier protein] + NADH + H+ (R04429, EC 1.3.1.9). Catalysed by enoyl-[acyl-carrier protein] reductase I: fabI2 (RALTA_A1398), fabI1 (RALTA_A1954). Alternatively: Butyryl-[acp] + NADP+ <=> But-2-enoyl-[acyl-carrier protein] + NADPH + H+ (R04430, EC 1.3.1.10). Catalysed by enoyl-[acyl-carrier protein] reductase I: fabI2, fabI1.
Step 5: Butyryl-[acp] + Malonyl-[acyl-carrier protein] => 3-Oxohexanoyl-[acp]. Butyryl-[acp] + Malonyl-[acyl-carrier protein] <=> 3-Oxohexanoyl-[acp] + CO2 + Acyl-carrier protein (R04952, EC 2.3.1.179, 2.3.1.41). Catalysed by 3-oxoacyl-[acyl-carrier-protein] synthase I: RALTA_B1477; 3-oxoacyl-[acyl-carrier-protein] synthase II: fabF.
Step 6: 3-Oxohexanoyl-[acp] => (3R)-3-Hydroxyhexanoyl-[acyl-carrier protein]. (3R)-3-Hydroxyhexanoyl-[acyl-carrier protein] + NADP+ <=> 3-Oxohexanoyl-[acp] + NADPH + H+ (R04953, EC 1.1.1.100). Catalysed by 3-oxoacyl-[acyl-carrier protein] reductase: RALTA_A0729, RALTA_A0876, fabG1, RALTA_A2639, RALTA_B0209, RALTA_B0508, fabG2.
Step 7: (3R)-3-Hydroxyhexanoyl-[acyl-carrier protein] => trans-Hex-2-enoyl-[acp]. (3R)-3-Hydroxyhexanoyl-[acyl-carrier protein] <=> trans-Hex-2-enoyl-[acp] + H2O (R04954, EC 4.2.1.59). Catalysed by 3-hydroxyacyl-[acyl-carrier-protein] dehydratase: fabZ.
Step 8: trans-Hex-2-enoyl-[acp] => Hexanoyl-[acp]. Hexanoyl-[acp] + NAD+ <=> trans-Hex-2-enoyl-[acp] + NADH + H+ (R04955, EC 1.3.1.9). Catalysed by enoyl-[acyl-carrier protein] reductase I: fabI2, fabI1. Alternatively: Hexanoyl-[acp] + NADP+ <=> trans-Hex-2-enoyl-[acp] + NADPH + H+ (R04956, EC 1.3.1.10). Catalysed by enoyl-[acyl-carrier protein] reductase I: fabI2, fabI1.
Step 9: Hexanoyl-[acp] + Malonyl-[acyl-carrier protein] => 3-Oxooctanoyl-[acp]. Hexanoyl-[acp] + Malonyl-[acyl-carrier protein] <=> 3-Oxooctanoyl-[acp] + CO2 + Acyl-carrier protein (R04957, EC 2.3.1.179, 2.3.1.41). Catalysed by 3-oxoacyl-[acyl-carrier-protein] synthase I: RALTA_B1477; 3-oxoacyl-[acyl-carrier-protein] synthase II: fabF.
Step 10: 3-Oxooctanoyl-[acp] => (3R)-3-Hydroxyoctanoyl-[acyl-carrier protein]. (3R)-3-Hydroxyoctanoyl-[acyl-carrier protein] + NADP+ <=> 3-Oxooctanoyl-[acp] + NADPH + H+ (R04536, EC 1.1.1.100). Catalysed by 3-oxoacyl-[acyl-carrier protein] reductase: RALTA_A0729, RALTA_A0876, fabG1, RALTA_A2639, RALTA_B0209, RALTA_B0508, fabG2.
Step 11: (3R)-3-Hydroxyoctanoyl-[acyl-carrier protein] => trans-Oct-2-enoyl-[acp]. (3R)-3-Hydroxyoctanoyl-[acyl-carrier protein] <=> trans-Oct-2-enoyl-[acp] + H2O (R04537, EC 4.2.1.59). Catalysed by 3-hydroxyacyl-[acyl-carrier-protein] dehydratase: fabZ.
Step 12: trans-Oct-2-enoyl-[acp] => Octanoyl-[acp]. Octanoyl-[acp] + NAD+ <=> trans-Oct-2-enoyl-[acp] + NADH + H+ (R04958, EC 1.3.1.9). Catalysed by enoyl-[acyl-carrier protein] reductase I: fabI2, fabI1. Alternatively: Octanoyl-[acp] + NADP+ <=> trans-Oct-2-enoyl-[acp] + NADPH + H+ (R04959, EC 1.3.1.10). Catalysed by enoyl-[acyl-carrier protein] reductase I: fabI2, fabI1.
Step 13: Octanoyl-[acp] + Malonyl-[acyl-carrier protein] => 3-Oxodecanoyl-[acp]. Octanoyl-[acp] + Malonyl-[acyl-carrier protein] <=> 3-Oxodecanoyl-[acp] + CO2 + Acyl-carrier protein (R04960, EC 2.3.1.179, 2.3.1.41). Catalysed by 3-oxoacyl-[acyl-carrier-protein] synthase I: RALTA_B1477; 3-oxoacyl-[acyl-carrier-protein] synthase II: fabF.
Step 14: 3-Oxodecanoyl-[acp] => (3R)-3-Hydroxydecanoyl-[acyl-carrier protein]. (3R)-3-Hydroxydecanoyl-[acyl-carrier protein] + NADP+ <=> 3-Oxodecanoyl-[acp] + NADPH (R04534, EC 1.1.1.100). Catalysed by 3-oxoacyl-[acyl-carrier protein] reductase: RALTA_A0729, RALTA_A0876, fabG1, RALTA_A2639, RALTA_B0209, RALTA_B0508, fabG2.
Step 15: (3R)-3-Hydroxydecanoyl-[acyl-carrier protein] => trans-Dec-2-enoyl-[acp]. (3R)-3-Hydroxydecanoyl-[acyl-carrier protein] <=> trans-Dec-2-enoyl-[acp] + H2O (R04535, EC 4.2.1.59). Catalysed by 3-hydroxyacyl-[acyl-carrier-protein] dehydratase: fabZ.
Step 16: trans-Dec-2-enoyl-[acp] => Decanoyl-[acp]. Decanoyl-[acp] + NAD+ <=> trans-Dec-2-enoyl-[acp] + NADH + H+ (R04961, EC 1.3.1.9). Catalysed by enoyl-[acyl-carrier protein] reductase I: fabI2, fabI1. Alternatively: Decanoyl-[acp] + NADP+ <=> trans-Dec-2-enoyl-[acp] + NADPH + H+ (R04962, EC 1.3.1.10). Catalysed by enoyl-[acyl-carrier protein] reductase I: fabI2, fabI1.
Step 17: Decanoyl-[acp] + Malonyl-[acyl-carrier protein] => 3-Oxododecanoyl-[acp]. Decanoyl-[acp] + Malonyl-[acyl-carrier protein] <=> 3-Oxododecanoyl-[acp] + CO2 + Acyl-carrier protein (R04963, EC 2.3.1.179, 2.3.1.41). Catalysed by 3-oxoacyl-[acyl-carrier-protein] synthase I: RALTA_B1477; 3-oxoacyl-[acyl-carrier-protein] synthase II: fabF.
Step 18: 3-Oxododecanoyl-[acp] => (3R)-3-Hydroxydodecanoyl-[acyl-carrier protein]. (3R)-3-Hydroxydodecanoyl-[acyl-carrier protein] + NADP+ <=> 3-Oxododecanoyl-[acp] + NADPH + H+ (R04964, EC 1.1.1.100). Catalysed by 3-oxoacyl-[acyl-carrier protein] reductase: RALTA_A0729, RALTA_A0876, fabG1, RALTA_A2639, RALTA_B0209, RALTA_B0508, fabG2.
Step 19: (3R)-3-Hydroxydodecanoyl-[acyl-carrier protein] => trans-Dodec-2-enoyl-[acp]. (3R)-3-Hydroxydodecanoyl-[acyl-carrier protein] <=> trans-Dodec-2-enoyl-[acp] + H2O (R04965, EC 4.2.1.59). Catalysed by 3-hydroxyacyl-[acyl-carrier-protein] dehydratase: fabZ.
Step 20: trans-Dodec-2-enoyl-[acp] => Dodecanoyl-[acyl-carrier protein]. Dodecanoyl-[acyl-carrier protein] + NAD+ <=> trans-Dodec-2-enoyl-[acp] + NADH + H+ (R04724, EC 1.3.1.9). Catalysed by enoyl-[acyl-carrier protein] reductase I: fabI2, fabI1. Alternatively: Dodecanoyl-[acyl-carrier protein] + NADP+ <=> trans-Dodec-2-enoyl-[acp] + NADPH + H+ (R04725, EC 1.3.1.10). Catalysed by enoyl-[acyl-carrier protein] reductase I: fabI2, fabI1.
Step 21: Dodecanoyl-[acyl-carrier protein] + Malonyl-[acyl-carrier protein] => 3-Oxotetradecanoyl-[acp]. Dodecanoyl-[acyl-carrier protein] + Malonyl-[acyl-carrier protein] <=> 3-Oxotetradecanoyl-[acp] + CO2 + Acyl-carrier protein (R04726, EC 2.3.1.179, 2.3.1.41). Catalysed by 3-oxoacyl-[acyl-carrier-protein] synthase I: RALTA_B1477; 3-oxoacyl-[acyl-carrier-protein] synthase II: fabF.
Step 22: 3-Oxotetradecanoyl-[acp] => (3R)-3-Hydroxytetradecanoyl-[acyl-carrier protein]. (3R)-3-Hydroxytetradecanoyl-[acyl-carrier protein] + NADP+ <=> 3-Oxotetradecanoyl-[acp] + NADPH + H+ (R04566, EC 1.1.1.100). Catalysed by 3-oxoacyl-[acyl-carrier protein] reductase: RALTA_A0729, RALTA_A0876, fabG1, RALTA_A2639, RALTA_B0209, RALTA_B0508, fabG2.
Step 23: (3R)-3-Hydroxytetradecanoyl-[acyl-carrier protein] => trans-Tetradec-2-enoyl-[acp]. (3R)-3-Hydroxytetradecanoyl-[acyl-carrier protein] <=> trans-Tetradec-2-enoyl-[acp] + H2O (R04568, EC 4.2.1.59). Catalysed by 3-hydroxyacyl-[acyl-carrier-protein] dehydratase: fabZ.
Step 24: trans-Tetradec-2-enoyl-[acp] => Tetradecanoyl-[acp]. Tetradecanoyl-[acp] + NAD+ <=> trans-Tetradec-2-enoyl-[acp] + NADH + H+ (R04966, EC 1.3.1.9). Catalysed by enoyl-[acyl-carrier protein] reductase I: fabI2, fabI1. Alternatively: Tetradecanoyl-[acp] + NADP+ <=> trans-Tetradec-2-enoyl-[acp] + NADPH + H+ (R04967, EC 1.3.1.10). Catalysed by enoyl-[acyl-carrier protein] reductase I: fabI2, fabI1.
Step 25: Tetradecanoyl-[acp] + Malonyl-[acyl-carrier protein] => 3-Oxohexadecanoyl-[acp]. Tetradecanoyl-[acp] + Malonyl-[acyl-carrier protein] <=> 3-Oxohexadecanoyl-[acp] + CO2 + Acyl-carrier protein (R04968, EC 2.3.1.179, 2.3.1.41). Catalysed by 3-oxoacyl-[acyl-carrier-protein] synthase I: RALTA_B1477; 3-oxoacyl-[acyl-carrier-protein] synthase II: fabF.
Step 26: 3-Oxohexadecanoyl-[acp] => (3R)-3-Hydroxypalmitoyl-[acyl-carrier protein]. (3R)-3-Hydroxypalmitoyl-[acyl-carrier protein] + NADP+ <=> 3-Oxohexadecanoyl-[acp] + NADPH + H+ (R04543, EC 1.1.1.100). Catalysed by 3-oxoacyl-[acyl-carrier protein] reductase: RALTA_A0729, RALTA_A0876, fabG1, RALTA_A2639, RALTA_B0209, RALTA_B0508, fabG2.
Step 27: (3R)-3-Hydroxypalmitoyl-[acyl-carrier protein] => trans-Hexadec-2-enoyl-[acp]. (3R)-3-Hydroxypalmitoyl-[acyl-carrier protein] <=> trans-Hexadec-2-enoyl-[acp] + H2O (R04544, EC 4.2.1.59). Catalysed by 3-hydroxyacyl-[acyl-carrier-protein] dehydratase: fabZ.
Step 28: trans-Hexadec-2-enoyl-[acp] => Hexadecanoyl-[acp]. Hexadecanoyl-[acp] + NAD+ <=> trans-Hexadec-2-enoyl-[acp] + NADH + H+ (R04969, EC 1.3.1.9). Catalysed by enoyl-[acyl-carrier protein] reductase I: fabI2, fabI1. Alternatively: Hexadecanoyl-[acp] + NADP+ <=> trans-Hexadec-2-enoyl-[acp] + NADPH + H+ (R04970, EC 1.3.1.10). Catalysed by enoyl-[acyl-carrier protein] reductase I: fabI2, fabI1.

[beta-Oxidation (module M00087, complete in this genome)]
Step 1: Palmitoyl-CoA => trans-Hexadec-2-enoyl-CoA. Palmitoyl-CoA + FAD <=> trans-Hexadec-2-enoyl-CoA + FADH2 (R01279, EC 1.3.8.7, 1.3.8.8). Catalysed by acyl-CoA dehydrogenase: RALTA_A1076, RALTA_A1989, RALTA_A2097, RALTA_B0534, RALTA_B0551, RALTA_B1526, RALTA_B1750; long-chain-acyl-CoA dehydrogenase: RALTA_B0377, RALTA_B0547.
Step 2: trans-Hexadec-2-enoyl-CoA <=> (S)-3-Hydroxyhexadecanoyl-CoA. (S)-3-Hydroxyhexadecanoyl-CoA <=> trans-Hexadec-2-enoyl-CoA + H2O (R04738, EC 4.2.1.17). Catalysed by enoyl-CoA hydratase: badK (RALTA_A2759).
Step 3: (S)-3-Hydroxyhexadecanoyl-CoA <=> 3-Oxopalmitoyl-CoA. (S)-3-Hydroxyhexadecanoyl-CoA + NAD+ <=> 3-Oxopalmitoyl-CoA + NADH + H+ (R04737, EC 1.1.1.35). Catalysed by 3-hydroxyacyl-CoA dehydrogenase: RALTA_A0404, fadB (RALTA_A1467).
Step 4: 3-Oxopalmitoyl-CoA <=> Tetradecanoyl-CoA + Acetyl-CoA. Tetradecanoyl-CoA + Acetyl-CoA <=> CoA + 3-Oxopalmitoyl-CoA (R03991, EC 2.3.1.16). Catalysed by acetyl-CoA acyltransferase: RALTA_A0405, fadA (RALTA_A1580).
Step 5: Tetradecanoyl-CoA => trans-Tetradec-2-enoyl-CoA. Tetradecanoyl-CoA + FAD <=> trans-Tetradec-2-enoyl-CoA + FADH2 (R03990, EC 1.3.8.7, 1.3.8.8). Catalysed by acyl-CoA dehydrogenase: RALTA_A1076, RALTA_A1989, RALTA_A2097, RALTA_B0534, RALTA_B0551, RALTA_B1526, RALTA_B1750; long-chain-acyl-CoA dehydrogenase: RALTA_B0377, RALTA_B0547.
Step 6: trans-Tetradec-2-enoyl-CoA <=> (S)-3-Hydroxytetradecanoyl-CoA. (S)-3-Hydroxytetradecanoyl-CoA <=> trans-Tetradec-2-enoyl-CoA + H2O (R04740, EC 4.2.1.17). Catalysed by enoyl-CoA hydratase: badK.
Step 7: (S)-3-Hydroxytetradecanoyl-CoA <=> 3-Oxotetradecanoyl-CoA. (S)-3-Hydroxytetradecanoyl-CoA + NAD+ <=> 3-Oxotetradecanoyl-CoA + NADH (R04739, EC 1.1.1.35). Catalysed by 3-hydroxyacyl-CoA dehydrogenase: RALTA_A0404, fadB.
Step 8: 3-Oxotetradecanoyl-CoA <=> Lauroyl-CoA + Acetyl-CoA. Lauroyl-CoA + Acetyl-CoA <=> CoA + 3-Oxotetradecanoyl-CoA (R03858, EC 2.3.1.16). Catalysed by acetyl-CoA acyltransferase: RALTA_A0405, fadA.
Step 9: Lauroyl-CoA => 2-trans-Dodecenoyl-CoA. Lauroyl-CoA + FAD <=> 2-trans-Dodecenoyl-CoA + FADH2 (R03857, EC 1.3.8.7, 1.3.8.8). Catalysed by acyl-CoA dehydrogenase: RALTA_A1076, RALTA_A1989, RALTA_A2097, RALTA_B0534, RALTA_B0551, RALTA_B1526, RALTA_B1750; long-chain-acyl-CoA dehydrogenase: RALTA_B0377, RALTA_B0547.
Step 10: 2-trans-Dodecenoyl-CoA <=> (S)-3-Hydroxydodecanoyl-CoA. (S)-3-Hydroxydodecanoyl-CoA <=> 2-trans-Dodecenoyl-CoA + H2O (R04170, EC 4.2.1.17). Catalysed by enoyl-CoA hydratase: badK.
Step 11: (S)-3-Hydroxydodecanoyl-CoA <=> 3-Oxododecanoyl-CoA. (S)-3-Hydroxydodecanoyl-CoA + NAD+ <=> 3-Oxododecanoyl-CoA + NADH + H+ (R04741, EC 1.1.1.35). Catalysed by 3-hydroxyacyl-CoA dehydrogenase: RALTA_A0404, fadB.
Step 12: 3-Oxododecanoyl-CoA <=> Decanoyl-CoA + Acetyl-CoA. Decanoyl-CoA + Acetyl-CoA <=> CoA + 3-Oxododecanoyl-CoA (R04742, EC 2.3.1.16). Catalysed by acetyl-CoA acyltransferase: RALTA_A0405, fadA.
Step 13: Decanoyl-CoA => trans-Dec-2-enoyl-CoA. Decanoyl-CoA + FAD <=> trans-Dec-2-enoyl-CoA + FADH2 (R04754, EC 1.3.8.7, 1.3.8.8). Catalysed by acyl-CoA dehydrogenase: RALTA_A1076, RALTA_A1989, RALTA_A2097, RALTA_B0534, RALTA_B0551, RALTA_B1526, RALTA_B1750; long-chain-acyl-CoA dehydrogenase: RALTA_B0377, RALTA_B0547.
Step 14: trans-Dec-2-enoyl-CoA <=> (S)-Hydroxydecanoyl-CoA. (S)-Hydroxydecanoyl-CoA <=> trans-Dec-2-enoyl-CoA + H2O (R04744, EC 4.2.1.17). Catalysed by enoyl-CoA hydratase: badK.
Step 15: (S)-Hydroxydecanoyl-CoA <=> 3-Oxodecanoyl-CoA. (S)-Hydroxydecanoyl-CoA + NAD+ <=> 3-Oxodecanoyl-CoA + NADH + H+ (R04743, EC 1.1.1.35). Catalysed by 3-hydroxyacyl-CoA dehydrogenase: RALTA_A0404, fadB.
Step 16: 3-Oxodecanoyl-CoA <=> Octanoyl-CoA + Acetyl-CoA. Octanoyl-CoA + Acetyl-CoA <=> CoA + 3-Oxodecanoyl-CoA (R03778, EC 2.3.1.16). Catalysed by acetyl-CoA acyltransferase: RALTA_A0405, fadA.
Step 17: Octanoyl-CoA => trans-Oct-2-enoyl-CoA. Octanoyl-CoA + FAD <=> trans-Oct-2-enoyl-CoA + FADH2 (R03777, EC 1.3.8.7, 1.3.8.8). Catalysed by acyl-CoA dehydrogenase: RALTA_A1076, RALTA_A1989, RALTA_A2097, RALTA_B0534, RALTA_B0551, RALTA_B1526, RALTA_B1750; long-chain-acyl-CoA dehydrogenase: RALTA_B0377, RALTA_B0547.
Step 18: trans-Oct-2-enoyl-CoA <=> (S)-3-Hydroxyoctanoyl-CoA. (S)-3-Hydroxyoctanoyl-CoA <=> trans-Oct-2-enoyl-CoA + H2O (R04746, EC 4.2.1.17). Catalysed by enoyl-CoA hydratase: badK.
Step 19: (S)-3-Hydroxyoctanoyl-CoA <=> 3-Oxooctanoyl-CoA. (S)-3-Hydroxyoctanoyl-CoA + NAD+ <=> 3-Oxooctanoyl-CoA + NADH + H+ (R04745, EC 1.1.1.35). Catalysed by 3-hydroxyacyl-CoA dehydrogenase: RALTA_A0404, fadB.
Step 20: 3-Oxooctanoyl-CoA <=> Hexanoyl-CoA + Acetyl-CoA. Hexanoyl-CoA + Acetyl-CoA <=> CoA + 3-Oxooctanoyl-CoA (R04747, EC 2.3.1.16). Catalysed by acetyl-CoA acyltransferase: RALTA_A0405, fadA.
Step 21: Hexanoyl-CoA => trans-Hex-2-enoyl-CoA. Hexanoyl-CoA + FAD <=> trans-Hex-2-enoyl-CoA + FADH2 (R04751, EC 1.3.8.1, 1.3.8.7, 1.3.8.8). Catalysed by butyryl-CoA dehydrogenase: RALTA_A0115; acyl-CoA dehydrogenase: RALTA_A1076, RALTA_A1989, RALTA_A2097, RALTA_B0534, RALTA_B0551, RALTA_B1526, RALTA_B1750; long-chain-acyl-CoA dehydrogenase: RALTA_B0377, RALTA_B0547.
Step 22: trans-Hex-2-enoyl-CoA <=> (S)-Hydroxyhexanoyl-CoA. (S)-Hydroxyhexanoyl-CoA <=> trans-Hex-2-enoyl-CoA + H2O (R04749, EC 4.2.1.17). Catalysed by enoyl-CoA hydratase: badK.
Step 23: (S)-Hydroxyhexanoyl-CoA <=> 3-Oxohexanoyl-CoA. (S)-Hydroxyhexanoyl-CoA + NAD+ <=> 3-Oxohexanoyl-CoA + NADH + H+ (R04748, EC 1.1.1.35). Catalysed by 3-hydroxyacyl-CoA dehydrogenase: RALTA_A0404, fadB.
Step 24: 3-Oxohexanoyl-CoA <=> Butanoyl-CoA + Acetyl-CoA. Acetyl-CoA + Butanoyl-CoA <=> CoA + 3-Oxohexanoyl-CoA (R01177, EC 2.3.1.16, 2.3.1.9). Catalysed by acetyl-CoA C-acetyltransferase: RALTA_A0113, RALTA_A1209, phaA (RALTA_A1351), bktB (RALTA_A1359), RALTA_A1469, RALTA_B0504, RALTA_B0510, RALTA_B0598, RALTA_B1528, pRALTA_0081; acetyl-CoA acyltransferase: RALTA_A0405, fadA.
Step 25: Butanoyl-CoA <=> Crotonoyl-CoA. Butanoyl-CoA + FAD <=> FADH2 + Crotonoyl-CoA (R01175, EC 1.3.8.1, 1.3.8.7). Catalysed by butyryl-CoA dehydrogenase: RALTA_A0115; acyl-CoA dehydrogenase: RALTA_A1076, RALTA_A1989, RALTA_A2097, RALTA_B0534, RALTA_B0551, RALTA_B1526, RALTA_B1750.
Step 26: Crotonoyl-CoA <=> (S)-3-Hydroxybutanoyl-CoA. (S)-3-Hydroxybutanoyl-CoA <=> Crotonoyl-CoA + H2O (R03026, EC 4.2.1.17). Catalysed by enoyl-CoA hydratase: badK.
Step 27: (S)-3-Hydroxybutanoyl-CoA <=> Acetoacetyl-CoA. (S)-3-Hydroxybutanoyl-CoA + NAD+ <=> Acetoacetyl-CoA + NADH + H+ (R01975, EC 1.1.1.35). Catalysed by 3-hydroxyacyl-CoA dehydrogenase: RALTA_A0404, fadB.
Step 28: Acetoacetyl-CoA <=> Acetyl-CoA. 2 Acetyl-CoA <=> CoA + Acetoacetyl-CoA (R00238, EC 2.3.1.16, 2.3.1.9). Catalysed by acetyl-CoA C-acetyltransferase: RALTA_A0113, RALTA_A1209, phaA, bktB, RALTA_A1469, RALTA_B0504, RALTA_B0510, RALTA_B0598, RALTA_B1528, pRALTA_0081; acetyl-CoA acyltransferase: RALTA_A0405, fadA.

[Fatty acid biosynthesis, initiation (module M00082, complete in this genome)]
Step 1: Acetyl-CoA => Malonyl-CoA. ATP + Acetyl-CoA + HCO3- <=> ADP + Orthophosphate + Malonyl-CoA (R00742, EC 6.4.1.2). Catalysed by acetyl-CoA carboxylase, biotin carboxylase subunit: accC (RALTA_A2647); acetyl-CoA carboxylase carboxyl transferase subunit alpha: accA (RALTA_A1201); acetyl-CoA carboxylase carboxyl transferase subunit beta: accD (RALTA_A2109); acetyl-CoA carboxylase biotin carboxyl carrier protein: accB (RALTA_A2646).
Step 2: Malonyl-CoA => Malonyl-[acyl-carrier protein]. Malonyl-CoA + Acyl-carrier protein <=> CoA + Malonyl-[acyl-carrier protein] (R01626, EC 2.3.1.39). Catalysed by [acyl-carrier-protein] S-malonyltransferase: fabD (RALTA_A2071).
Step 3: From the substrate of step 1: Acetyl-CoA => Acetyl-[acyl-carrier protein]. Reaction R01624. No gene is listed for this step.
Step 4: Acetyl-[acyl-carrier protein] + Malonyl-[acyl-carrier protein] => Acetoacetyl-[acp]. Reaction R04355 (RALTA_B1477, fabF), as in step 1 of module M00083.
* Alternative to steps 3-4: Acetyl-CoA + Malonyl-[acyl-carrier protein] => Acetoacetyl-[acp]. Acetyl-CoA + Malonyl-[acyl-carrier protein] <=> Acetoacetyl-[acp] + CoA + CO2 (R10707, EC 2.3.1.180). Catalysed by 3-oxoacyl-[acyl-carrier-protein] synthase III: fabH (RALTA_A2072).

[Further reactions]
* Hexadecanoic acid => Palmitoyl-CoA. ATP + Hexadecanoic acid + CoA <=> AMP + Palmitoyl-CoA + Diphosphate (R01280, EC 6.2.1.3). Catalysed by long-chain-fatty-acid---CoA ligase: RALTA_A0225, fadD (RALTA_A2744), RALTA_A2808, RALTA_A2852, RALTA_B0525.
* Hexadecanoyl-[acp] => 3-Oxostearoyl-[acp]. Hexadecanoyl-[acp] + Malonyl-[acyl-carrier protein] <=> 3-Oxostearoyl-[acp] + Acyl-carrier protein + CO2 (R07762, EC 2.3.1.179, 2.3.1.41). Catalysed by 3-oxoacyl-[acyl-carrier-protein] synthase I: RALTA_B1477; 3-oxoacyl-[acyl-carrier-protein] synthase II: fabF.
* 3-Oxostearoyl-[acp] => (3R)-3-Hydroxyoctadecanoyl-[acyl-carrier protein]. 3-Oxostearoyl-[acp] + NADPH + H+ <=> (3R)-3-Hydroxyoctadecanoyl-[acyl-carrier protein] + NADP+ (R07763, EC 1.1.1.100). Catalysed by 3-oxoacyl-[acyl-carrier protein] reductase: RALTA_A0729, RALTA_A0876, fabG1, RALTA_A2639, RALTA_B0209, RALTA_B0508, fabG2.
* (3R)-3-Hydroxyoctadecanoyl-[acyl-carrier protein] => (2E)-Octadecenoyl-[acp]. (3R)-3-Hydroxyoctadecanoyl-[acyl-carrier protein] <=> (2E)-Octadecenoyl-[acp] + H2O (R07764, EC 2.3.1.-, 4.2.1.-). Catalysed by 3-hydroxyacyl-[acyl-carrier-protein] dehydratase: fabZ.
* (2E)-Octadecenoyl-[acp] => Octadecanoyl-[acyl-carrier protein]. (2E)-Octadecenoyl-[acp] + NADH + H+ <=> Octadecanoyl-[acyl-carrier protein] + NAD+ (R07765, EC 1.3.1.9). Catalysed by enoyl-[acyl-carrier protein] reductase I: fabI2, fabI1.
* Links Stearoyl-CoA and Oleoyl-CoA. Stearoyl-CoA + 2 Ferrocytochrome b5 + Oxygen + 2 H+ <=> Oleoyl-CoA + 2 Ferricytochrome b5 + 2 H2O (R02222, EC 1.14.19.1). Catalysed by stearoyl-CoA desaturase (Delta-9 desaturase): RALTA_A2514.

[Modules complete in this genome]
* beta-Oxidation, acyl-CoA synthesis (M00086)
* Fatty acid biosynthesis, initiation (M00082)
* Fatty acid biosynthesis, elongation (M00083)
* beta-Oxidation (M00087)
